Lactobacillus plantarum subsp. plantarum strain wikim18 (Tjmoutinho/Lactobacillus): Pentose and glucuronate interconversions
Organism: Lactiplantibacillus plantarum subsp. plantarum
9 reactions and 10 genes.
The model file names no subsystems; reactions are grouped by the subsystem or pathway that their identifiers have in BiGG, VMH, KEGG or MetaCyc, so a group may be only a fragment of its pathway.

1. Xylitol:NAD+ 2-oxidoreductase (D-xylulose-forming) (rxn01385_c), EC 1.1.1.9
   NAD + Xylitol ⇌ NADH + H+ + D-Lyxulose  (cytosol)
   Genes: 337330_._6_._peg_._1829

2. D-xylose aldose-ketose-isomerase (rxn01044_c), EC 5.3.1.5
   Xylose ⇌ D-Lyxulose  (cytosol)
   Genes: 337330_._6_._peg_._1815

3. ATP:D-ribulose 5-phosphotransferase (rxn01114_c), EC 2.7.1.16, 2.7.1.47
   ATP + D-Ribulose ⇌ ADP + H+ + D-Ribulose5-phosphate  (cytosol)
   Genes: 337330_._6_._peg_._554

4. UTP:alpha-D-glucose-1-phosphate uridylyltransferase (rxn00213_c), EC 2.7.7.9
   UTP + Glucose-1-phosphate ⇌ PPi + UDP-glucose  (cytosol)
   Genes: 337330_._6_._peg_._992

5. 2-Dehydro-3-deoxy-D-gluconate:NAD+ 5-oxidoreductase (rxn01124_c), EC 1.1.1.125, 1.1.1.127
   NAD + 2-keto-3-deoxygluconate ⇌ NADH + H+ + 2,5-Diketo-3-deoxy-D-gluconate  (cytosol)
   Genes: 337330_._6_._peg_._3150 or 337330_._6_._peg_._3150

6. L-ribulose-5-phosphate 3-epimerase (rxn02321_c), EC 5.-.-.-, 5.1.3.1, 5.1.3.22
   L-ribulose-5-phosphate ⇌ L-Xylulose 5-phosphate  (cytosol)
   Genes: 337330_._6_._peg_._236

7. L-Arabitol:NADP+ 1-oxidoreductase (rxn01291_c), EC 1.1.1.21
   NADP + L-Lyxitol ⇌ NADPH + H+ + L-Arabinose  (cytosol)
   Genes: 337330_._6_._peg_._1205 or 337330_._6_._peg_._575

8. L-Arabinose aldose-ketose-isomerase (rxn01292_c), EC 5.3.1.4
   L-Arabinose ⇌ L-Ribulose  (cytosol)
   Genes: 337330_._6_._peg_._2172

9. L-xylulose 1-phosphate glycolaldehyde-lyase (glycerone-phosphate-forming) (rxn01308_c), EC 4.1.2.19
   L-Xylulose 1-phosphate ⇌ Glycerone-phosphate + Glycolaldehyde  (cytosol)
   Genes: 337330_._6_._peg_._733